KG9_re.fbamodel (YunliEricHsieh/IMIC): Folate biosynthesis
Organism: an organism or community that the file does not name
11 reactions and 12 genes.
The model file names no subsystems; reactions are grouped by the subsystem or pathway that their identifiers have in BiGG, VMH, KEGG or MetaCyc, so a group may be only a fragment of its pathway.

1. ATP:2-amino-4-hydroxy-6-hydroxymethyl-7,8-dihydropteridine 6'-pyrophosphotransferase (rxn02503_c0), EC 2.7.6.3
   ATP + 6-hydroxymethyl dihydropterin => AMP + H+ + 2-Amino-4-hydroxy-6-hydroxymethyl-7-8-dihydropteridinediphosphate  (cytosol)
   Genes: gene-HLX52_10245 and gene-HLX52_08655 and gene-HLX52_11595
   Rhea 11415, 11413; KEGG R03503; MetaNetX MNXR100694, MNXR141999

2. 2-amino-4-hydroxy-6-hydroxymethyl-7,8-dihydropteridine-diphosphate:4-aminobenzoate 2-amino-4-hydroxydihydropteridine-6-methenyltransferase (rxn02201_c0), EC 2.5.1.15
   ABEE + 2-Amino-4-hydroxy-6-hydroxymethyl-7-8-dihydropteridinediphosphate => PPi + H+ + Dihydropteroate  (cytosol)
   Genes: gene-HLX52_05765 or (gene-HLX52_10245 and gene-HLX52_08655 and gene-HLX52_11595)
   Rhea 19950, 19952; KEGG R03067; MetaNetX MNXR140085, MNXR138353

3. 2-amino-4-hydroxy-6-hydroxymethyl-7,8-dihydropteridine:4-aminobenzoate 2-amino-4-hydroxydihydropteridine-6-methenyltransferase (rxn02200_c0), EC 2.5.1.15
   ABEE + 6-hydroxymethyl dihydropterin <=> H2O + Dihydropteroate  (cytosol)
   Genes: gene-HLX52_05765 or (gene-HLX52_10245 and gene-HLX52_08655 and gene-HLX52_11595)
   Rhea 30890; KEGG R03066; MetaNetX MNXR139168, MNXR140386

4. 7,8-dihydropteroate:L-glutamate ligase (ADP-forming) (rxn01603_c0), EC 6.3.2.12, 6.3.2.17
   ATP + L-Glutamate + Dihydropteroate => ADP + Phosphate + H+ + Dihydrofolate  (cytosol)
   Genes: gene-HLX52_05535
   Rhea 23585, 23587; KEGG R02237; MetaNetX MNXR140043, MNXR138234

5. chorismate:L-glutamine aminotransferase (rxn01257_c0), EC 2.6.1.85
   L-Glutamine + Chorismate <=> L-Glutamate + ADC  (cytosol)
   Genes: gene-HLX52_12230 or gene-HLX52_09535
   Rhea 11675; KEGG R01716; MetaNetX MNXR95440

6. 4-amino-4-deoxychorismate pyruvate-lyase (rxn03841_c0), EC 4.1.3.38
   ADC => Pyruvate + H+ + ABEE  (cytosol)
   Genes: gene-HLX52_14105
   Rhea 16204; KEGG R05553; MetaNetX MNXR95436

7. GTP 8,9-hydrolase (rxn00302_c0), EC 3.5.4.16
   H2O + GTP => Formamidopyrimidine nucleoside triphosphate  (cytosol)
   Genes: gene-HLX52_01450
   KEGG R00428; MetaNetX MNXR138935

8. formamidopyrimidine nucleoside triphosphate amidohydrolase (rxn03419_c0), EC 3.5.4.16
   H2O + Formamidopyrimidine nucleoside triphosphate <=> Formate + H+ + 2,5-Diaminopyrimidine nucleoside triphosphate  (cytosol)
   Genes: gene-HLX52_01450
   KEGG R05046; MetaNetX MNXR138945

9. 2,5-Diaminopyrimidine nucleoside triphosphate mutase (rxn03421_c0), EC 3.5.4.16
   2,5-Diaminopyrimidine nucleoside triphosphate <=> 2,5-Diamino-6-(5'-triphosphoryl-3',4'-trihydroxy-2'-oxopentyl)- amino-4-oxopyrimidine  (cytosol)
   Genes: gene-HLX52_01450
   KEGG R05048; MetaNetX MNXR105383

10. 2-Amino-4-hydroxy-6-(erythro-1,2,3-trihydroxypropyl) dihydropteridine triphosphate hydrolase (rxn03174_c0), EC 3.5.4.16
   2,5-Diamino-6-(5'-triphosphoryl-3',4'-trihydroxy-2'-oxopentyl)- amino-4-oxopyrimidine => H2O + 7,8-Dihydroneopterin 3'-triphosphate  (cytosol)
   Genes: gene-HLX52_07875 or gene-HLX52_01450
   KEGG R04639; MetaNetX MNXR105370

11. 2-Amino-4-hydroxy-6-(erythro-1,2,3-trihydroxypropyl) dihydropteridine triphosphate phosphohydrolase (alkaline optimum) (rxn03167_c0), EC 3.1.3.1
   3 H2O + 7,8-Dihydroneopterin 3'-triphosphate => 3 Phosphate + 3 H+ + Dihydroneopterin  (cytosol)
   Genes: gene-HLX52_11380 or gene-HLX52_10605
   KEGG R04620; MetaNetX MNXR139295

Genes: gene-HLX52_05765, gene-HLX52_10245, gene-HLX52_08655, gene-HLX52_11595, gene-HLX52_07875, gene-HLX52_01450, gene-HLX52_11380, gene-HLX52_10605, gene-HLX52_14105, gene-HLX52_12230, gene-HLX52_09535, gene-HLX52_05535